One subsystem of S81_minglc_871_04-11-2021 (andreas-wagner-uzh/community-assembly-2022), a genome-scale metabolic model of an organism or community that the file does not name: 8 reactions.
The model file names no subsystems; reactions are grouped by the subsystem or pathway that their identifiers have in BiGG, VMH, KEGG or MetaCyc, so a group may be only a fragment of its pathway.

1. 4-Hydroxybenzoate carboxy-lyase
   CO2 + Phenol -> 4hbz  (cytosol)

2. rxn07479
   fmn + (S)-Mandelate -> fmnh2 + Benzoylformate  (cytosol)

3. 4-aminobenzoate,NADH:oxygen oxidoreductase (1-hydroxylating,
   NADH + O2 + H+ + 4abz -> H2O + NAD + CO2 + p-Aminophenol  (cytosol)

4. (S)-2-Hydroxy-2-phenylacetate,tetrahydrobiopterin:oxygen
   O2 + Tetrahydrobiopterin + (S)-Mandelate <-> H2O + Dihydrobiopterin + (S)-4-Hydroxymandelate  (cytosol)

5. Phenylphosphate synthase
   H2O + ATP + Phenol -> Phosphate + AMP + Phenylphosphate  (cytosol)

6. rxn03882
   H2O + CO2 + Phenylphosphate -> Phosphate + 4hbz  (cytosol)

7. Anthranilate,NADH:oxygen oxidoreductase (1,2-hydroxylating,
   NADH + O2 + H+ + anth -> NAD + CO2 + NH3 + Catechol  (cytosol)

8. rxn04669
   2 H+ + Hydroxybenzoquinone -> H2O + Chinone  (cytosol)

Subsystem: Aminobenzoate degradation